One subsystem of reduced_model_S36 (LewisLabUCSD/iCHO3K), a genome-scale metabolic model of an organism or community that the file does not name: 5 reactions and 9 genes.

1. beta-glucuronidase, lysosomal
   h2o + hyaluronan → d-glucuronate + hyaluronan degradation product 1  (lysosome)
   Genes: Gusb or Hyal3

2. beta-N-acetylhexosaminidase, lysosomal
   h2o + hyaluronan degradation product 1 → n-acetyl-d-glucosamine + hyaluronan biosynthesis, precursor 1  (lysosome)
   Genes: Hexa or (Hexa and LOC100756663 and LOC100756951 and LOC100766960)

3. beta-glucuronidase, lysosomal
   2 h2o + hyaluronan biosynthesis, precursor 1 → n-acetyl-d-glucosamine + d-glucuronate  (lysosome)
   Genes: Gusb

4. hyaluronan synthase
   udp-d-glucuronate [cytosol] + udp-n-acetyl-d-glucosamine [cytosol] → 2 H+ [cytosol] + 2 udp c9h11n2o12p2 [cytosol] + hyaluronan biosynthesis, precursor 1 [extracellular space]
   Genes: Has2 or Has3 or LOC113833756

5. hyaluronan synthase
   udp-d-glucuronate [cytosol] + udp-n-acetyl-d-glucosamine [cytosol] + hyaluronan biosynthesis, precursor 1 [extracellular space] → 2 H+ [cytosol] + 2 udp c9h11n2o12p2 [cytosol] + hyaluronan [extracellular space]
   Genes: Has2 or Has3 or LOC113833756

Genes: Gusb, Hyal3, Has2, Has3, LOC113833756, Hexa, LOC100756663, LOC100756951, LOC100766960

Subsystem: HYALURONAN METABOLISM